Drug metabolism - cytochrome P450 in Lacticaseibacillus casei LOCK919
Subsystem of Lactobacillus casei LOCK919 (Tjmoutinho/Lactobacillus), a genome-scale metabolic model of Lacticaseibacillus casei LOCK919. It holds 3 reactions and 2 genes.
The model file names no subsystems; reactions are grouped by the subsystem or pathway that their identifiers have in BiGG, VMH, KEGG or MetaCyc, so a group may be only a fragment of its pathway.

- NAD + 4-Hydroxy-5-phenyltetrahydro-1,3-oxazin-2-one ⇌ NADH + H+ + 5-Phenyl-1,3-oxazinane-2,4-dione in the cytosol. 4-hydroxy-5-phenyltetrahydro-1,3-oxazin-2-one:NAD+ oxidoreductase (EC 1.1.1.1), encoded by 1318635_._3_._peg_._2342 or 1318635_._3_._peg_._873.
- NADH + H+ + Aldophosphamide ⇌ NAD + Alcophosphamide in the cytosol. alcophosphamide:NAD+ oxidoreductase (EC 1.1.1.1), encoded by 1318635_._3_._peg_._2342 or 1318635_._3_._peg_._873.
- NAD + 2-Phenyl-1,3-propanediol monocarbamate ⇌ NADH + H+ + 3-Carbamoyl-2-phenylpropionaldehyde in the cytosol. 2-phenyl-1,3-propanediol monocarbamate:NAD+ oxidoreductase (EC 1.1.1.1), encoded by 1318635_._3_._peg_._2342 or 1318635_._3_._peg_._873.